Model Exported from COBRA Toolbox (emilpaulitz/PCM): Glycine, serine and threonine metabolism
Organism: an organism or community that the file does not name
44 reactions and 22 genes.

reaction | equation | compartment | EC | gene rule | PMID
ATP:L-aspartate 4-phosphotransferase | Adenosine 5-triphosphate + Aspartate -> Adenosine 5-diphosphate + Aspartyl-4-phosphate | chloroplast | 2.7.2.4 | ATShahdara_1G37920 | -
L-Aspartate-4-semialdehyde:NADP+ oxidoreductase (phosphorylating) (reversible) | NADPH + H+, proton + Aspartyl-4-phosphate -> NADP+ + Orthophosphate + Aspartate 4-semialdehyde | chloroplast | 1.2.1.11 | - | -
L-Homoserine:NAD+ oxidoreductase (reversible) | NADH + H+, proton + Aspartate 4-semialdehyde -> Homoserine + NAD+ | chloroplast | 1.1.1.3 | ATShahdara_1G37920 | -
H-Ser kinase | Adenosine 5-triphosphate + Homoserine -> Adenosine 5-diphosphate + H+, proton + O-Phosphohomoserine | chloroplast | 2.7.1.39 | ATShahdara_2G16920 | -
L-serine:pyruvate aminotransferase | Pyruvate + H+, proton + Serine -> L-Alanine + Hydroxypyruvate | chloroplast | - | - | -
L-serine:pyruvate aminotransferase (reversible) | L-Alanine + Hydroxypyruvate -> Pyruvate + H+, proton + Serine | chloroplast | - | - | -
3-Phospho-D-glycerate:NAD+ 2-oxidoreductase (reversible) | NADH + H+, proton + 3-Phosphohydroxypyruvate -> 3-Phosphoglycerate + NAD+ | chloroplast | 1.1.1.95 | ATShahdara_1G26430 | -
3-Phospho-D-glycerate:NAD+ 2-oxidoreductase | 3-Phosphoglycerate + NAD+ -> NADH + H+, proton + 3-Phosphohydroxypyruvate | chloroplast | 1.1.1.95 | ATShahdara_1G26430 | -
3-Phospho-D-glycerate:NAD+ 2-oxidoreductase (reversible) | NADH + H+, proton + 3-Phosphohydroxypyruvate -> 3-Phosphoglycerate + NAD+ | chloroplast | 1.1.1.95 | ATShahdara_3G28700 | -
3-Phospho-D-glycerate:NAD+ 2-oxidoreductase | 3-Phosphoglycerate + NAD+ -> NADH + H+, proton + 3-Phosphohydroxypyruvate | chloroplast | 1.1.1.95 | ATShahdara_3G28700 | -
3-Phospho-D-glycerate:NAD+ 2-oxidoreductase (reversible) | NADH + H+, proton + 3-Phosphohydroxypyruvate -> 3-Phosphoglycerate + NAD+ | chloroplast | 1.1.1.95 | ATShahdara_4G41230 | -
3-Phospho-D-glycerate:NAD+ 2-oxidoreductase | 3-Phosphoglycerate + NAD+ -> NADH + H+, proton + 3-Phosphohydroxypyruvate | chloroplast | 1.1.1.95 | ATShahdara_4G41230 | -
L-Homoserine:NAD+ oxidoreductase (reversible) | NADH + H+, proton + Aspartate 4-semialdehyde -> Homoserine + NAD+ | chloroplast | 1.1.1.3 | ATShahdara_4G26820 | -
L-Homoserine:NAD+ oxidoreductase | Homoserine + NAD+ -> NADH + H+, proton + Aspartate 4-semialdehyde | chloroplast | 1.1.1.3 | ATShahdara_1G37920 | -
L-homoserine:NADP+ oxidoreductase (reversible) | NADPH + H+, proton + Aspartate 4-semialdehyde -> NADP+ + Homoserine | chloroplast | 1.1.1.3 | ATShahdara_1G37920 | -
L-Homoserine:NAD+ oxidoreductase | Homoserine + NAD+ -> NADH + H+, proton + Aspartate 4-semialdehyde | chloroplast | 1.1.1.3 | ATShahdara_4G26820 | -
L-homoserine:NADP+ oxidoreductase (reversible) | NADPH + H+, proton + Aspartate 4-semialdehyde -> NADP+ + Homoserine | chloroplast | 1.1.1.3 | ATShahdara_4G26820 | -
L-homoserine:NADP+ oxidoreductase | NADP+ + Homoserine -> NADPH + H+, proton + Aspartate 4-semialdehyde | chloroplast | 1.1.1.3 | ATShahdara_1G37920 | -
aminoacetone:oxygen oxidoreductase(deaminating) | H2O, water + O2, oxygen + H+, proton + Aminoacetone -> Hydrogen peroxide + Methylglyoxal + Ammonia | chloroplast | - | ATShahdara_CG10120 | -
choline,reduced-ferredoxin:oxygen oxidoreductase | O2, oxygen + 2 H+, proton + Choline + 2 Reduced ferredoxin -> 2 H2O, water + 2 Oxidized ferredoxin + Betaine aldehyde | chloroplast | - | ATShahdara_4G36860 | -
O-phospho-L-serine phosphohydrolase | H2O, water + O-Phosphoserine -> Orthophosphate + Serine | chloroplast | 3.1.3.3 | ATShahdara_1G27260 | -
L-serine ammonia-lyase | Serine -> Pyruvate + Ammonia | chloroplast | 4.3.1.19 | ATShahdara_3G23790 | -
L-serine hydro-lyase (adding homocysteine; L-cystathionine-forming) | Homocysteine + Serine -> H2O, water + Cystathionine | chloroplast | - | ATShahdara_2G41760 | -
L-serine hydro-lyase (adding homocysteine; L-cystathionine-forming) (reversible) | H2O, water + Cystathionine -> Homocysteine + Serine | chloroplast | - | ATShahdara_2G41760 | -
L-serine hydro-lyase [adding 1-C-(indol-3-yl)glycerol 3-phosphate; L-tryptophan and glyceraldehyde-3-phosphate-forming] | Indoleglycerol phosphate + Serine -> H2O, water + L-Tryptophan + 2 H+, proton + Glyceraldehyde 3-phosphate | chloroplast | 4.2.1.20 | ATShahdara_3G50350 and ATShahdara_4G34040 | -
O-phospho-L-homoserine phosphate-lyase (adding water;L-threonine-forming) | H2O, water + O-Phosphohomoserine -> Orthophosphate + L-Threonine | chloroplast | 4.2.3.1 | ATShahdara_1G65120 | -
L-threonine acetaldehyde-lyase (glycine-forming) | L-Threonine -> Glycine + Acetaldehyde | chloroplast | - | - | -
L-threonine acetaldehyde-lyase (glycine-forming) (reversible) | Glycine + Acetaldehyde -> L-Threonine | chloroplast | - | - | -
L-threonine ammonia-lyase (2-oxobutanoate-forming) | L-Threonine -> 2-Oxobutanoate + Ammonia | chloroplast | 4.3.1.19 | ATShahdara_3G23790 | -
O-phospho-L-homoserine phosphate-lyase (adding water;L-threonine-forming) | H2O, water + O-Phosphohomoserine -> Orthophosphate + L-Threonine | chloroplast | 4.2.3.1 | ATShahdara_4G36810 | -
L-serine hydro-lyase [adding 1-C-(indol-3-yl)glycerol 3-phosphate; L-tryptophan and glyceraldehyde-3-phosphate-forming] | Indoleglycerol phosphate + Serine -> H2O, water + L-Tryptophan + 2 H+, proton + Glyceraldehyde 3-phosphate | chloroplast | 4.2.1.20 | ATShahdara_3G50350 and ATShahdara_5G53570 | -
L-Aspartate-4-semialdehyde:NADP+ oxidoreductase (phosphorylating) | NADP+ + Orthophosphate + Aspartate 4-semialdehyde -> NADPH + H+, proton + Aspartyl-4-phosphate | chloroplast | 1.2.1.11 | - | -
L-homoserine:NADP+ oxidoreductase | NADP+ + Homoserine -> NADPH + H+, proton + Aspartate 4-semialdehyde | chloroplast | 1.1.1.3 | ATShahdara_4G26820 | -
3-Phosphoserine:2-oxoglutarate aminotransferase (reversible) | Glutamate + 3-Phosphohydroxypyruvate -> alpha-Ketoglutarate, 2-Oxoglutarate + O-Phosphoserine | chloroplast | 2.6.1.52 | ATShahdara_2G17210 | -
3-Phosphoserine:2-oxoglutarate aminotransferase | alpha-Ketoglutarate, 2-Oxoglutarate + O-Phosphoserine -> Glutamate + 3-Phosphohydroxypyruvate | chloroplast | 2.6.1.52 | ATShahdara_2G17210 | -
3-Phosphoserine:2-oxoglutarate aminotransferase (reversible) | Glutamate + 3-Phosphohydroxypyruvate -> alpha-Ketoglutarate, 2-Oxoglutarate + O-Phosphoserine | chloroplast | 2.6.1.52 | ATShahdara_4G42630 | -
3-Phosphoserine:2-oxoglutarate aminotransferase | alpha-Ketoglutarate, 2-Oxoglutarate + O-Phosphoserine -> Glutamate + 3-Phosphohydroxypyruvate | chloroplast | 2.6.1.52 | ATShahdara_4G42630 | -
D-phosphoglycerate 2,3-phosphomutase (reversible) | 3-Phosphoglycerate -> 2-Phosphoglycerate | chloroplast | 5.4.2.11 | ATShahdara_1G30550 | -
D-phosphoglycerate 2,3-phosphomutase | 2-Phosphoglycerate -> 3-Phosphoglycerate | chloroplast | 5.4.2.11 | ATShahdara_1G30550 | -
D-phosphoglycerate 2,3-phosphomutase (reversible) | 3-Phosphoglycerate -> 2-Phosphoglycerate | chloroplast | 5.4.2.11 | ATShahdara_1G70050 | -
D-phosphoglycerate 2,3-phosphomutase | 2-Phosphoglycerate -> 3-Phosphoglycerate | chloroplast | 5.4.2.11 | ATShahdara_1G70050 | -
ATP:L-aspartate 4-phosphotransferase | Adenosine 5-triphosphate + Aspartate -> Adenosine 5-diphosphate + Aspartyl-4-phosphate | chloroplast | 2.7.2.4 | ATShahdara_3G11090 | -
ATP:L-aspartate 4-phosphotransferase | Adenosine 5-triphosphate + Aspartate -> Adenosine 5-diphosphate + Aspartyl-4-phosphate | chloroplast | 2.7.2.4 | ATShahdara_4G26820 | -
ATP:L-aspartate 4-phosphotransferase | Adenosine 5-triphosphate + Aspartate -> Adenosine 5-diphosphate + Aspartyl-4-phosphate | chloroplast | 2.7.2.4 | ATShahdara_5G21120 | -